SRR9221974.asm1 (Gibbons-Lab/2021_microbiome_course_data): Nitrogen metabolism
Organism: an organism or community that the file does not name
14 reactions and 8 genes.
The model file names no subsystems; reactions are grouped by the subsystem or pathway that their identifiers have in BiGG, VMH, KEGG or MetaCyc, so a group may be only a fragment of its pathway.

- Allantoin + H2O → Allantoate + H+ in the cytosol. Allantoinase (EC 3.5.2.5), encoded by k79_45_26. Rhea 30819, 30820; MetaNetX MNXR95769.
- 2-Oxoglutarate + 2 Reduced ferredoxin + L-Glutamine + 2 H+ → 2 Oxidized ferredoxin + 2 L-Glutamate in the cytosol. L-glutamate ferredoxin oxidoreductase (EC 1.4.7.1), encoded by k79_12_13. KEGG R00021; MetaNetX MNXR100245.
- CO2 + H2O ⇌ Carbonic acid in the cytosol. Carboxylic acid dissociation, encoded by k79_47_22. MetaNetX MNXR138493.
- H+ + NADH + 2 Nitric oxide → H2O + Nitrous oxide + NAD+ in the cytosol. NADH:flavorubredoxin oxidoreductase (EC 1.7.1.14), encoded by k79_45_16 or k79_91_1. Rhea 29607, 29608; KEGG R02492; MetaNetX MNXR101954.
- H+ + Nitrous oxide + NADH → H2O + Nitrogen + NAD+ in the cytosol. Nitrous oxide reductase (nadh) (EC 1.7.99.6), encoded by k79_128_33. MetaNetX MNXR101796.
- NADH + 2 Nitric oxide + 2 O2 → H+ + NAD+ + 2 Nitrate in the cytosol. Nitric oxide dioxygenase (EC 1.14.12.17), encoded by k79_129_19. Rhea 19469, 19470; KEGG R05724; MetaNetX MNXR101996.
- 2 Reduced ferredoxin + 2 H+ + Nitrate → 2 Oxidized ferredoxin + H2O + Nitrite in the cytosol. Ferredoxin-nitrate reductase (EC 1.7.7.2), encoded by k79_78_86. KEGG R00791; MetaNetX MNXR101913.
- 5 H+ + 3 NADPH + Nitrite → 2 H2O + 3 NADP+ + Ammonium in the cytosol. Nitrite Reductase (NADPH) (EC 1.7.1.4), encoded by k79_45_16. Rhea 24632, 24633; KEGG R00789; MetaNetX MNXR102063.
- 4 H+ + 3 NADH + Nitrite → H2O + 3 NAD+ + Ammonium hydroxide in the cytosol. Nitrite reductase (NADH), encoded by k79_45_16. MetaNetX MNXR102068.
- 4 H+ + 3 NADPH + Nitrite → H2O + 3 NADP+ + Ammonium hydroxide in the cytosol. Nitrite reductase (NADPH) (EC 1.7.1.4), encoded by k79_45_16. MetaNetX MNXR102069.
- H+ + NADH + Nitrate → H2O + NAD+ + Nitrite in the cytosol. Nitrate reductase (NADH) (EC 1.7.1.1, 1.7.1.2), encoded by k79_78_86. Rhea 17913, 17914; KEGG R00794; MetaNetX MNXR101964.
- NADPH + 2 Nitric oxide + 2 O2 → H+ + NADP+ + 2 Nitrate in the cytosol. Nitric oxide dioxygenase (EC 1.14.12.17), encoded by k79_129_19. Rhea 19465, 19466; KEGG R05725; MetaNetX MNXR101997.
- 2 H+ [periplasm] + Nitrite [periplasm] + 3 Ubiquinol-8 [cytosol] → 2 H2O [periplasm] + Ammonium [periplasm] + 3 Ubiquinone-8 [cytosol]. Nitrite Reductase (Ubiquinole-8, periplasm), no gene assigned. Rhea 29155, 29156; MetaNetX MNXR102064.
- H2O + 2 H+ + (-)-Ureidoglycolate → CO2 + Glyoxylate + 2 Ammonium in the cytosol. Ureidoglycolate hydrolase (EC 3.5.1.116, 3.5.3.19), no gene assigned. Rhea 19809, 19810; KEGG R00469; MetaNetX MNXR105091.

Genes: k79_45_26, k79_12_13, k79_47_22, k79_128_33, k79_78_86, k79_45_16, k79_91_1, k79_129_19